Porphyrin and chlorophyll metabolism in Streptococcus suis S735
Subsystem of Path2Models BMID000000142805, a genome-scale metabolic model of Streptococcus suis S735. It holds 4 reactions and 3 genes.
The model assigns no subsystems; reactions are grouped by the KEGG pathway of their KEGG reaction, so a group may be only a fragment of its pathway. Arrows are two-way because the pipeline did not curate directions.

1. Bilirubin beta-diglucuronide glucuronosohydrolase, EC 1.-.-.-, 3.2.1.31
   bis(beta-glucosyluronate)bilirubin + 2 H2O + 3 AH2 <-> 2 D-glucopyranuronate + 3 an oxidized electron acceptor + D-Urobilinogen  (intracellular)
   Genes: YYK_04780

2. L-glutamate:tRNA(Glu) ligase (AMP-forming), EC 6.1.1.17, 6.1.1.24
   ATP + L-glutamate + tRNA(Glu) <-> diphosphate(3-) + AMP + L-glutamyl-tRNA(Glu)  (intracellular)
   Genes: YYK_08750

3. coproporphyrinogen-III:S-adenosyl-L-methionine oxidoreductase(decarboxylating), EC 1.3.99.22
   2 CO(2) + 2 5'-deoxyadenosine + protoporphyrinogen(2-) + 2 L-methionine zwitterion <-> 2 S-adenosyl-L-methionine + coproporphyrinogen III(4-)  (intracellular)
   Genes: YYK_06060

4. Coproporphyrinogen:oxygen oxidoreductase(decarboxylating), EC 1.3.3.3
   2 H(+) + dioxygen + coproporphyrinogen III(4-) <-> 2 CO(2) + 2 H2O + protoporphyrinogen(2-)  (intracellular)
   Genes: YYK_06060